One subsystem of EMBL GEMs Staphylococcus simulans FDAARGOS 124, a genome-scale metabolic model of Staphylococcus simulans FDAARGOS 124: 4 reactions and 7 genes.
The model file names no subsystems; reactions are grouped by the subsystem or pathway that their identifiers have in BiGG, VMH, KEGG or MetaCyc, so a group may be only a fragment of its pathway.

1. 2-oxoglutarate synthase (rev), EC 1.2.7.3
   2-Oxoglutarate + CoA + H+ + Oxidized ferredoxin → CO2 + Succinyl-CoA + Reduced ferredoxin  (cytosol)
   Genes: MUA87_RS07640 and WP_057509838.1

2. Pyruvate carboxylase, EC 6.4.1.1
   ATP + Bicarbonate + Pyruvate → ADP + H+ + Oxaloacetate + Phosphate  (cytosol)
   Genes: WP_002480544.1

3. Pyruvate dehydrogenase (dihydrolipoamide dehydrogenase) reversible, EC 1.8.1.4
   NAD+ + Dihydrolipoamide → H+ + NADH + Lipoamide  (cytosol)
   Genes: WP_061054710.1 or WP_061054793.1 or WP_061055036.1

4. Oxoglutarate dehydrogenase (lipoamide), EC 1.2.4.2
   2-Oxoglutarate + H+ + Lipoamide ⇌ CO2 + S Succinyldihydrolipoamide  (cytosol)
   Genes: WP_002480929.1

Subsystem: TCA cycle